Nucleotide interconversion in Lactobacillus gasseri 202 4
Subsystem of AGORA2 Lactobacillus gasseri 202 4, a genome-scale metabolic model of Lactobacillus gasseri 202 4, version 2.01. It holds 59 reactions and 47 genes.
Reactions are grouped by the subsystem they have in other AGORA2 strains.

1. 2,3-Cyclic UMP 3-nucleotidohydrolase, EC 3.1.4.16
   2,3-cyclic UMP(1-) + H2O -> 3-UMP(2-) + H+  (cytoplasm)
   Genes: WP_003651319.1 or HMPREF0890_RS01025

2. 2,3-Cyclic CMP 3-nucleotidohydrolase, EC 3.1.4.16
   2,3-Cyclic CMP + H2O -> 3-cmp + H+  (cytoplasm)
   Genes: WP_003651319.1 or HMPREF0890_RS01025

3. 2,3-Cyclic AMP 3-nucleotidohydrolase, EC 3.1.4.16
   2,3-Cyclic AMP + H2O -> 3-AMP(2-) + H+  (cytoplasm)
   Genes: HMPREF0890_RS01025 or WP_003651319.1

4. 2,3-Cyclic GMP 3-nucleotidohydrolase, EC 3.1.4.16
   2,3-Cyclic GMP + H2O -> 3-GMP + H+  (cytoplasm)
   Genes: WP_003651319.1 or HMPREF0890_RS01025

5. Adenylate Kinase, EC 2.7.4.3
   AMP + ATP <-> 2 ADP  (cytoplasm)
   Genes: 630527.3.931_17.peg

6. adenylate kinase (dTTP)
   AMP + dTTP <-> ADP + dTDP  (cytoplasm)
   Genes: 630527.3.931_17.peg

7. adenylate kinase (dUTP)
   AMP + dUTP <-> ADP + dUDP  (cytoplasm)
   Genes: 630527.3.931_17.peg

8. ATP:dUMP Phosphotransferase, EC 3.2.1.18
   ATP + dUMP <-> ADP + dUDP  (cytoplasm)
   Genes: WP_003650280.1 or HMPREF0890_RS03210 or WP_003651275.1 or HMPREF0890_RS00430 or WP_003651989.1

9. Adentylate Kinase (GTP), EC 2.7.4.10, 2.7.4.4
   AMP + GTP <-> ADP + GDP  (cytoplasm)
   Genes: 630527.3.931_17.peg

10. adenylate kinase (dATP)
   AMP + dATP <-> ADP + dADP  (cytoplasm)
   Genes: 630527.3.931_17.peg

11. guanylate kinase (GMPdATP), EC 2.7.4.8
   dATP + GMP <-> dADP + GDP  (cytoplasm)
   Genes: WP_003650280.1 or WP_003651275.1 or HMPREF0890_RS00430 or HMPREF0890_RS03210

12. ATP:AMP Phosphotransferase Ec:2.7.4.11
   ATP + dAMP(2-) <-> ADP + dADP  (cytoplasm)
   Genes: HMPREF0890_RS04700 or WP_003647817.1

13. adenylate kinase (dCTP)
   AMP + dCTP <-> ADP + dCDP  (cytoplasm)
   Genes: 630527.3.931_17.peg

14. Cytidylate Kinase (dCMP), EC 2.7.4.13, 2.7.4.14, 2.7.4.25
   ATP + dCMP <-> ADP + dCDP  (cytoplasm)
   Genes: HMPREF0890_RS01095 or WP_035424223.1

15. adenylate kinase (dGTP)
   AMP + dGTP <-> ADP + dGDP  (cytoplasm)
   Genes: 630527.3.931_17.peg

16. Deoxyguanylate Kinase (dGMP:ATP), EC 2.7.4.12, 2.7.4.13, 2.7.4.8
   ATP + dGMP <-> ADP + dGDP  (cytoplasm)
   Genes: WP_003650280.1 or HMPREF0890_RS00430 or WP_003651275.1 or HMPREF0890_RS03210 or WP_003650280.1 or WP_003651275.1 or HMPREF0890_RS00430 or HMPREF0890_RS03210

17. Adenylate Cyclase, EC 4.6.1.1
   ATP -> 3,5-cyclic AMP(1-) + Diphosphate  (cytoplasm)
   Genes: WP_003646967.1 or WP_003646967.1

18. 3, 5-Cyclic-Nucleotide Phosphodiesterase, EC 3.1.4.17, 3.1.4.53
   3,5-cyclic AMP(1-) + H2O -> AMP + H+  (cytoplasm)
   Genes: WP_003652974.1

19. ADPribose Diphosphatase, EC 3.6.1.13
   ADPribose + H2O -> AMP + 2 H+ + alpha-D-Ribose 5-phosphate  (cytoplasm)
   Genes: WP_003647111.1 or HMPREF0890_RS01130 or WP_003650473.1 or HMPREF0890_RS07235

20. 3, 5-Bisphosphate Nucleotidase, EC 3.1.3.7, 3.1.3.97
   H2O + adenosine 3,5-bismonophosphate(4-) -> AMP + phosphate  (cytoplasm)

21. 3,5-Cyclic-nucleotide 5-nucleotidohydrolase
   3,5-Cyclic nucleotide + H2O <-> Nucleoside 5-phosphate  (cytoplasm)
   Genes: WP_003652974.1

22. CTP Synthase (NH3), EC 6.3.4.2
   ATP + Ammonium + UTP -> ADP + CTP + 2 H+ + phosphate  (cytoplasm)
   Genes: HMPREF0890_RS01915

23. adenylate kinase (CTP)
   AMP + CTP <-> ADP + CDP  (cytoplasm)
   Genes: 630527.3.931_17.peg

24. Cytidylate Kinase (CMP), EC 2.7.4.14, 2.7.4.25
   ATP + CMP <-> ADP + CDP  (cytoplasm)
   Genes: WP_035424223.1 or HMPREF0890_RS01095

25. Ribonucleoside-Diphosphate Reductase (CDP), EC 1.17.4.1
   CDP + Reduced thioredoxin -> dCDP + H2O + Oxidized thioredoxin  (cytoplasm)
   Genes: (HMPREF0890_RS03185 or HMPREF0890_RS02525) and (HMPREF0890_RS02520 or HMPREF0890_RS03190) and HMPREF0890_RS02515

26. ATPcytidine 5-Phosphotransferase, EC 2.7.1.213, 2.7.1.48
   ATP + Cytidine -> ADP + CMP + H+  (cytoplasm)
   Genes: HMPREF0890_RS06795 or WP_035422825.1

27. cytidine kinase (GTP), EC 2.7.1.213, 2.7.1.48
   Cytidine + GTP -> CMP + GDP + H+  (cytoplasm)
   Genes: HMPREF0890_RS06795 or WP_035422825.1

28. ITPcytidine 5-phosphotransferase, EC 2.7.4.14
   Cytidine + ITP(3-) -> CMP + H+ + IDP(3-)  (cytoplasm)
   Genes: HMPREF0890_RS01095 or WP_035424223.1

29. UTPcytidine 5-phosphotransferase, EC 2.7.1.48
   Cytidine + UTP -> CMP + H+ + UDP  (cytoplasm)
   Genes: HMPREF0890_RS06795 or WP_035422825.1

30. Deoxyuridine Kinase (ATP:Deoxyuridine), EC 2.7.1.145, 2.7.1.21
   ATP + Deoxyuridine -> ADP + dUMP + H+  (cytoplasm)
   Genes: HMPREF0890_RS05735 or WP_003647062.1

31. Thymidylate Synthase, EC 2.1.1.45
   dUMP + 5,10-Methylenetetrahydrofolate -> 7,8-Dihydrofolate + dTMP  (cytoplasm)
   Genes: 630527.3.142_20.peg

32. DTMP Kinase, EC 2.7.4.12, 2.7.4.13, 2.7.4.9
   ATP + dTMP -> ADP + dTDP  (cytoplasm)
   Genes: HMPREF0890_RS05470 or WP_003651989.1

33. Inosine hydrolase, EC 3.2.2.8
   H2O + Inosine -> Hypoxanthine + D-ribose  (cytoplasm)
   Genes: HMPREF0890_RS00985 or HMPREF0890_RS06895

34. ATP:nucleoside-phosphate phosphotransferase
   ATP + Nucleoside phosphate <-> ADP + Nucleoside diphosphate  (cytoplasm)
   Genes: WP_003651275.1 or HMPREF0890_RS00430 or HMPREF0890_RS03210 or WP_003650280.1

35. 5-Nucleotidase (AMP), EC 3.1.3.5
   AMP + H2O -> Adenosine + phosphate  (cytoplasm)
   Genes: HMPREF0890_RS07375

36. Adenosine Kinase, EC 2.7.1.20, 2.7.1.74
   Adenosine + ATP -> ADP + AMP + H+  (cytoplasm)
   Genes: WP_003646908.1 or HMPREF0890_RS06180

37. Nucleoside triphosphate tripolyhydrolase, EC 3.1.5.1
   dGTP + H2O -> Deoxyguanosine + triphosphate(5-)  (cytoplasm)
   Genes: HMPREF0890_RS01900

38. ATP:Deoxyguanosine 5-Phosphotransferase, EC 2.7.1.113
   ATP + Deoxyguanosine -> ADP + dGMP + H+  (cytoplasm)
   Genes: ((HMPREF0890_RS01365 or HMPREF0890_RS01360) and (WP_003648166.1 or HMPREF0890_RS01360 or WP_003648165.1 or HMPREF0890_RS01365)) or HMPREF0890_RS01360 or HMPREF0890_RS01365

39. 5-Nucleotidase (dGMP), EC 3.1.3.5, 3.1.3.89
   dGMP + H2O -> Deoxyguanosine + phosphate  (cytoplasm)
   Genes: HMPREF0890_RS07375

40. adenylate kinase (Inorganic triphosphate), EC 2.7.4.3
   AMP + triphosphate(5-) <-> ADP + Diphosphate  (cytoplasm)
   Genes: HMPREF0890_RS04700 or WP_003647817.1

41. 3, 5-Cyclic-Nucleotide Phosphodiesterase, EC 3.1.4.17, 3.1.4.35
   3,5-cyclic GMP(1-) + H2O -> GMP + H+  (cytoplasm)
   Genes: WP_003652974.1

42. Guanylate Kinase (GMP:ATP), EC 2.7.4.8
   ATP + GMP <-> ADP + GDP  (cytoplasm)
   Genes: HMPREF0890_RS00430 or WP_003651275.1 or HMPREF0890_RS03210 or WP_003650280.1 or HMPREF0890_RS03210 or WP_003651275.1 or HMPREF0890_RS00430 or WP_003650280.1

43. GMP Reductase, EC 1.7.1.7
   GMP + 2 H+ + NADPH -> IMP + NADP+ + Ammonium  (cytoplasm)
   Genes: 630527.3.1093.peg or 630527.3.1094.peg

44. Adenylosuccinate Synthase, EC 6.3.4.4
   L-aspartate + GTP + IMP -> N6-(1,2-Dicarboxyethyl)-AMP + GDP + 2 H+ + phosphate  (cytoplasm)
   Genes: 630527.3.1095.peg

45. IMP Dehydrogenase, EC 1.1.1.205
   H2O + IMP + NAD+ -> H+ + NADH + Xanthosine 5-phosphate  (cytoplasm)
   Genes: 630527.3.373_19.peg

46. GMP Synthase, EC 6.3.5.2
   ATP + L-glutamine + H2O + Xanthosine 5-phosphate -> AMP + L-glutamate + GMP + 2 H+ + Diphosphate  (cytoplasm)
   Genes: 630527.3.513_17.peg

47. 5-Nucleotidase (GMP), EC 3.1.3.5
   GMP + H2O -> Guanosine + phosphate  (cytoplasm)
   Genes: HMPREF0890_RS07375

48. Guanosine ribohydrolase, EC 3.2.2.1
   Guanosine + H2O -> Guanine + D-ribose  (cytoplasm)
   Genes: HMPREF0890_RS00985 or HMPREF0890_RS06895

49. 5-Nucleotidase (XMP), EC 3.1.3.5
   H2O + Xanthosine 5-phosphate -> phosphate + xanthosine  (cytoplasm)
   Genes: HMPREF0890_RS07375

50. Xanthosine hydrolase, EC 3.2.2.8
   H2O + xanthosine -> D-ribose + Xanthine  (cytoplasm)
   Genes: HMPREF0890_RS06895 or HMPREF0890_RS00985

51. Ribonucleoside-Diphosphate Reductase (ADP), EC 1.17.4.1
   ADP + Reduced thioredoxin -> dADP + H2O + Oxidized thioredoxin  (cytoplasm)
   Genes: (HMPREF0890_RS02525 or HMPREF0890_RS03185) and HMPREF0890_RS02515 and (HMPREF0890_RS03190 or HMPREF0890_RS02520)

52. Ribonucleoside-Diphosphate Reductase (GDP), EC 1.17.4.1
   GDP + Reduced thioredoxin -> dGDP + H2O + Oxidized thioredoxin  (cytoplasm)
   Genes: (HMPREF0890_RS02525 or HMPREF0890_RS03185) and (HMPREF0890_RS02520 or HMPREF0890_RS03190) and HMPREF0890_RS02515

53. Ribonucleoside-Diphosphate Reductase (UDP), EC 1.17.4.1
   Reduced thioredoxin + UDP -> dUDP + H2O + Oxidized thioredoxin  (cytoplasm)
   Genes: HMPREF0890_RS02515 and (HMPREF0890_RS02520 or HMPREF0890_RS03190) and (HMPREF0890_RS02525 or HMPREF0890_RS03185)

54. Thymidine Kinase (ATP:Thymidine), EC 2.7.1.145, 2.7.1.21
   ATP + Thymidine -> ADP + dTMP + H+  (cytoplasm)
   Genes: WP_003647062.1 or HMPREF0890_RS05735

55. UMP Kinase, EC 2.7.4.14, 2.7.4.22, 2.7.4.4
   ATP + UMP <-> ADP + UDP  (cytoplasm)
   Genes: HMPREF0890_RS04700 or WP_003647817.1 or WP_003650280.1 or WP_003651275.1 or HMPREF0890_RS00430 or HMPREF0890_RS03210

56. Uridine triphosphate:AMP phosphotransferase, EC 2.7.4.10
   AMP + UTP <-> ADP + UDP  (cytoplasm)
   Genes: 630527.3.931_17.peg

57. Deoxyadenosine Deaminase, EC 3.5.4.4
   2-deoxyadenosine + H2O + H+ -> Deoxyinosine + Ammonium  (cytoplasm)
   Genes: HMPREF0890_RS06245 or WP_003652224.1

58. Deoxyadenosine Kinase, EC 2.7.1.145, 2.7.1.74, 2.7.1.76
   ATP + 2-deoxyadenosine -> ADP + dAMP(2-) + H+  (cytoplasm)
   Genes: (HMPREF0890_RS01360 or WP_003648166.1 or WP_003648165.1 or HMPREF0890_RS01365) and (HMPREF0890_RS01365 or HMPREF0890_RS01360)

59. 5-Nucleotidase (dAMP), EC 3.1.3.5, 3.1.3.89
   dAMP(2-) + H2O -> 2-deoxyadenosine + phosphate  (cytoplasm)
   Genes: HMPREF0890_RS07375